Pentose phosphate pathway in Levilactobacillus zymae DSM 19395
Subsystem of Lactobacillus zymae DSM 19395 (Tjmoutinho/Lactobacillus), a genome-scale metabolic model of Levilactobacillus zymae DSM 19395. It holds 15 reactions and 26 genes.
The model file names no subsystems; reactions are grouped by the subsystem or pathway that their identifiers have in BiGG, VMH, KEGG or MetaCyc, so a group may be only a fragment of its pathway.

reaction | equation | compartment | EC | gene rule | PMID
rxn00772_c: ATP:D-ribose 5-phosphotransferase | ATP + D-Ribose <=> ADP + H+ + ribose-5-phosphate | cytosol | 2.7.1.15 | 1423817_._3_._peg_._437 or 1423817_._3_._peg_._797 | -
rxn00770_c: ATP:D-ribose-5-phosphate diphosphotransferase | ATP + ribose-5-phosphate <=> AMP + H+ + PRPP | cytosol | 2.7.6.1 | 1423817_._3_._peg_._431 or 1423817_._3_._peg_._979 | -
rxn01200_c: Sedoheptulose-7-phosphate:D-glyceraldehyde-3-phosphate glycolaldehyde transferase | Glyceraldehyde3-phosphate + Sedoheptulose7-phosphate <=> ribose-5-phosphate + D-Xylulose5-phosphate | cytosol | 2.2.1.1 | 1423817_._3_._peg_._1235 or 1423817_._3_._peg_._438 | -
rxn00778_c: D-Ribose 1,5-phosphomutase | Ribose 1-phosphate <=> ribose-5-phosphate | cytosol | 5.4.2.2, 5.4.2.7 | (1423817_._3_._peg_._1257 or 1423817_._3_._peg_._2207) or 1423817_._3_._peg_._1404 | -
rxn01116_c: D-Ribulose-5-phosphate 3-epimerase | D-Ribulose5-phosphate <=> D-Xylulose5-phosphate | cytosol | 5.1.3.1 | 1423817_._3_._peg_._305 | -
rxn01187_c: D-Xylulose 5-phosphate D-glyceraldehyde-3-phosphate-lyase (adding phosphate; acetyl-phosphate-forming) | Phosphate + D-Xylulose5-phosphate => H2O + Glyceraldehyde3-phosphate + Acetylphosphate | cytosol | 4.1.2.22, 4.1.2.9 | 1423817_._3_._peg_._1170 or 1423817_._3_._peg_._2306 or 1423817_._3_._peg_._974 | -
rxn01333_c: sedoheptulose-7-phosphate:D-glyceraldehyde-3-phosphate glyceronetransferase | Glyceraldehyde3-phosphate + Sedoheptulose7-phosphate <=> D-fructose-6-phosphate + D-Erythrose4-phosphate | cytosol | 2.2.1.2 | 1423817_._3_._peg_._1836 or 1423817_._3_._peg_._596 | -
rxn00784_c: 2-deoxy-D-ribose-5-phosphate acetaldehyde-lyase (D-glyceraldehyde-3-phosphate-forming) | deoxyribose-5-phosphate <=> Acetaldehyde + Glyceraldehyde3-phosphate | cytosol | 4.1.2.4 | 1423817_._3_._peg_._1258 or 1423817_._3_._peg_._780 | -
rxn01123_c: ATP:2-dehydro-3-deoxy-D-gluconate 6-phosphotransferase | ATP + 2-keto-3-deoxygluconate <=> ADP + H+ + 2-Keto-3-deoxy-6-phosphogluconate | cytosol | 2.7.1.178, 2.7.1.45 | 1423817_._3_._peg_._1682 or 1423817_._3_._peg_._2186 | -
rxn01986_c: 2-Deoxy-D-ribose 1-phosphate 1,5-phosphomutase | deoxyribose-1-phosphate <=> deoxyribose-5-phosphate | cytosol | 5.4.2.7 | 1423817_._3_._peg_._1257 or 1423817_._3_._peg_._2207 | -
rxn01987_c: Deoxyribokinase | ADP + H+ + deoxyribose-5-phosphate <=> ATP + Thyminose | cytosol | 2.7.1.15 | 1423817_._3_._peg_._437 or 1423817_._3_._peg_._797 | -
rxn01275_c: ATP:D-Gluconate 6-phosphotransferase | ATP + GLCN <=> ADP + H+ + 6-Phospho-D-gluconate | cytosol | 2.7.1.12 | (1423817_._3_._peg_._1243 or 1423817_._3_._peg_._144) or (1423817_._3_._peg_._1243 or 1423817_._3_._peg_._144) | -
rxn01115_c: 6-Phospho-D-gluconate:NADP+ 2-oxidoreductase (decarboxylating) | NADP + 6-Phospho-D-gluconate => NADPH + CO2 + D-Ribulose5-phosphate | cytosol | 1.1.1.351, 1.1.1.44 | 1423817_._3_._peg_._145 or 1423817_._3_._peg_._493 or 1423817_._3_._peg_._62 | -
rxn01975_c: beta-D-Glucose-6-phosphate:NADP+ 1-oxoreductase | NADP + beta-D-Glucose 6-phosphate <=> NADPH + H+ + 6-phospho-D-glucono-1-5-lactone | cytosol | 1.1.1.49 | 1423817_._3_._peg_._67 | -
rxn01476_c: 6-Phospho-D-glucono-1,5-lactone lactonohydrolase | H2O + 6-phospho-D-glucono-1-5-lactone => H+ + 6-Phospho-D-gluconate | cytosol | 3.1.1.31 | 1423817_._3_._peg_._1727 | -